Synechocystis sp. PCC 6803 (krotlkpt/syn6803): Transport: carboxyzome
Organism: Synechocystis sp. PCC 6803
6 reactions and 1 gene.
The model file names no subsystems; reactions are grouped by the subsystem or pathway that their identifiers have in BiGG, VMH, KEGG or MetaCyc, so a group may be only a fragment of its pathway.

1. TR3005
   3-Phospho-D-glycerate_cax [carboxysome] <-> 3-Phospho-D-glycerate_cyt [cytosol]
   Genes: slr1229
   MetaNetX MNXR94974

2. TR3002
   Oxygen_cyt [cytosol] <-> Oxygen_cax [carboxysome]
   Genes: slr1229
   MetaNetX MNXR102090

3. TR3001
   H+_cyt [cytosol] <-> H+_cax [carboxysome]
   Genes: slr1229
   MetaNetX MNXR03

4. TR3003
   HCO3-_cyt [cytosol] <-> HCO3-_cax [carboxysome]
   Genes: slr1229
   MetaNetX MNXR100484

5. TR3006
   2-Phosphoglycolate_cax [carboxysome] <-> 2-Phosphoglycolate_cyt [cytosol]
   Genes: slr1229
   MetaNetX MNXR94823

6. TR3004
   D-Ribulose 1,5-bisphosphate_cyt [cytosol] <-> D-Ribulose 1,5-bisphosphate_cax [carboxysome]
   Genes: slr1229
   MetaNetX MNXR192554